Pathway: Metabolic pathways - Jeongeupia sp. HS-3 (part 5 of 7)
KEGG pathway jes01100
Organism: Jeongeupia sp. HS-3 (Prokaryotes > Bacteria > Betaproteobacteria > Jeongeupia)
Derived from the reference map by orthology, which does not show that the pathway is active here.

## C10-C20 isoprenoid biosynthesis, bacteria (module M00364, partly present)
1) Dimethylallyl diphosphate + Isopentenyl diphosphate <=> Geranyl diphosphate. Dimethylallyl diphosphate + Isopentenyl diphosphate <=> Diphosphate + Geranyl diphosphate (R01658, EC 2.5.1.1). Catalysed by farnesyl diphosphate synthase: ispA (JHS3_04330).
2) Geranyl diphosphate + Isopentenyl diphosphate <=> trans,trans-Farnesyl diphosphate. Geranyl diphosphate + Isopentenyl diphosphate <=> Diphosphate + trans,trans-Farnesyl diphosphate (R02003, EC 2.5.1.10). Catalysed by farnesyl diphosphate synthase: ispA.
3) trans,trans-Farnesyl diphosphate + Isopentenyl diphosphate <=> Geranylgeranyl diphosphate. Reaction R02061. No gene is listed for this step.

## Guanine ribonucleotide degradation, GMP => Urate (module M00959, partly present)
1) GMP <=> Guanosine. GMP + H2O <=> Guanosine + Orthophosphate (R01227, EC 3.1.3.5). Catalysed by 5'-nucleotidase: JHS3_22840; 5'-nucleotidase: JHS3_12940; 5'/3'-nucleotidase: surE.
2) Guanosine <=> Guanine. Guanosine + Orthophosphate <=> Guanine + alpha-D-Ribose 1-phosphate (R02147, EC 2.4.2.1). Catalysed by purine-nucleoside/S-methyl-5'-thioadenosine phosphorylase / adenosine deaminase: JHS3_02080; purine/pyrimidine-nucleoside phosphorylase: JHS3_14730.
3) Guanine <=> Xanthine. Reaction R01676. No gene is listed for this step.
4) Xanthine <=> Urate. Reaction R02103 or R02107. No gene is listed for this step.

## GDP-DDmanHep biosynthesis, sedoheptulose-7P => GDP-DDmanHep (module M01028, partly present)
1) Sedoheptulose 7-phosphate <=> D-glycero-alpha-D-manno-Heptose 7-phosphate (R09769, EC 5.3.1.28). Catalysed by D-sedoheptulose 7-phosphate isomerase: gmhA_1, gmhA_2.
2) D-glycero-alpha-D-manno-Heptose 7-phosphate <=> D-glycero-alpha-D-manno-Heptose 1,7-bisphosphate. Reaction R09770. No gene is listed for this step.
3) D-glycero-alpha-D-manno-Heptose 1,7-bisphosphate <=> D-glycero-alpha-D-manno-Heptose 1-phosphate. D-glycero-alpha-D-manno-Heptose 1,7-bisphosphate + H2O <=> D-glycero-alpha-D-manno-Heptose 1-phosphate + Orthophosphate (R09771, EC 3.1.3.83). Catalysed by D-glycero-D-manno-heptose 1,7-bisphosphate phosphatase: JHS3_29830.
4) D-glycero-alpha-D-manno-Heptose 1-phosphate <=> GDP-D-glycero-alpha-D-manno-heptose. Reaction R09772. No gene is listed for this step.

## Further reactions
* 3-Oxopropanoate <=> 3-Hydroxypropanoate. 3-Hydroxypropanoate + NADP+ <=> 3-Oxopropanoate + NADPH + H+ (R09289, EC 1.1.1.-). Catalysed by 3-hydroxypropanoate dehydrogenase: JHS3_18850; 3-hydroxy acid dehydrogenase / malonic semialdehyde reductase: JHS3_06340.
* Propenoyl-CoA <=> Propanoyl-CoA. Propanoyl-CoA + NADP+ <=> Propenoyl-CoA + NADPH + H+ (R00919, EC 1.3.1.-). Catalysed by acrylyl-CoA reductase (NADPH): JHS3_05410.
* Acetaldehyde <=> Acetyl-CoA. Acetaldehyde + CoA + NAD+ <=> Acetyl-CoA + NADH + H+ (R00228, EC 1.2.1.10). Catalysed by acetaldehyde dehydrogenase / alcohol dehydrogenase: adhE (JHS3_10400).
* 3-Oxo-OPC8-CoA <=> OPC6-CoA. OPC6-CoA + Acetyl-CoA <=> CoA + 3-Oxo-OPC8-CoA (R07891, EC 2.3.1.16). Catalysed by acetyl-CoA acyltransferase: JHS3_12350.
* 3-Oxo-OPC6-CoA <=> OPC4-CoA. OPC4-CoA + Acetyl-CoA <=> CoA + 3-Oxo-OPC6-CoA (R07895, EC 2.3.1.16). Catalysed by acetyl-CoA acyltransferase: JHS3_12350.
* 3-Oxo-OPC4-CoA <=> (+)-7-Isojasmonic acid CoA. (+)-7-Isojasmonic acid CoA + Acetyl-CoA <=> CoA + 3-Oxo-OPC4-CoA (R07899, EC 2.3.1.16). Catalysed by acetyl-CoA acyltransferase: JHS3_12350.
* Acetoacetyl-CoA <=> (R)-3-Hydroxybutanoyl-CoA. (R)-3-Hydroxybutanoyl-CoA + NADP+ <=> Acetoacetyl-CoA + NADPH + H+ (R01977, EC 1.1.1.36). Catalysed by acetoacetyl-CoA reductase: phbB (JHS3_09620).
* (R)-3-Hydroxybutanoyl-CoA <=> Crotonoyl-CoA. (R)-3-Hydroxybutanoyl-CoA <=> Crotonoyl-CoA + H2O (R03027, EC 4.2.1.55). Catalysed by 3-hydroxybutyryl-CoA dehydratase: JHS3_14430.
* 2-Oxoglutarate <=> L-Glutamate. L-Glutamate + NADP+ + H2O <=> 2-Oxoglutarate + Ammonia + NADPH + H+ (R00248, EC 1.4.1.13, 1.4.1.4). Catalysed by glutamate dehydrogenase (NADP+): JHS3_18370; glutamate synthase (NADPH) large chain: gltB_1 (JHS3_31530), gltB_2 (JHS3_31550); glutamate synthase (NADPH) small chain: gltD_1 (JHS3_31540), gltD_2 (JHS3_31560).
* D-Erythrose 4-phosphate + Glycerone phosphate <=> Sedoheptulose 1,7-bisphosphate. Sedoheptulose 1,7-bisphosphate <=> Glycerone phosphate + D-Erythrose 4-phosphate (R01829, EC 4.1.2.13). Catalysed by fructose-bisphosphate aldolase, class II: fba.
* 5'-Methylthioadenosine <=> 5-Methylthio-D-ribose. 5'-Methylthioadenosine + H2O <=> Adenine + 5-Methylthio-D-ribose (R01401, EC 3.2.2.9). Catalysed by adenosylhomocysteine nucleosidase: mtnN-1 (JHS3_25690).
* 5'-Methylthioadenosine <=> S-Methyl-5-thio-D-ribose 1-phosphate. 5'-Methylthioadenosine + Orthophosphate <=> Adenine + S-Methyl-5-thio-D-ribose 1-phosphate (R01402, EC 2.4.2.28). Catalysed by purine-nucleoside/S-methyl-5'-thioadenosine phosphorylase / adenosine deaminase: JHS3_02080.
* Geranylgeranyl diphosphate <=> Prephytoene diphosphate. 2 Geranylgeranyl diphosphate <=> Diphosphate + Prephytoene diphosphate (R02065, EC 2.5.1.32). Catalysed by 15-cis-phytoene synthase: JHS3_03120.
* Prephytoene diphosphate <=> 15-cis-Phytoene. Prephytoene diphosphate <=> Diphosphate + 15-cis-Phytoene (R04218, EC 2.5.1.32). Catalysed by 15-cis-phytoene synthase: JHS3_03120.
* trans-Anhydromevalonate 5-phosphate <=> Isopentenyl phosphate. trans-Anhydromevalonate 5-phosphate <=> Isopentenyl phosphate + CO2 (R12895, EC 4.1.1.126). Catalysed by flavin prenyltransferase: ubiX.
* 5-Oxopentanoate <=> Glutarate. 5-Oxopentanoate + NAD+ + H2O <=> Glutarate + NADH + H+ (R02401, EC 1.2.1.20). Catalysed by succinate-semialdehyde dehydrogenase / glutarate-semialdehyde dehydrogenase: davD.
* Chorismate <=> Isochorismate (R01717, EC 5.4.4.2). Catalysed by isochorismate synthase: dhbC (JHS3_14210).
* 1,4-Dihydroxy-2-naphthoyl-CoA <=> 1,4-Dihydroxy-2-naphthoate. 1,4-Dihydroxy-2-naphthoyl-CoA + H2O <=> 1,4-Dihydroxy-2-naphthoate + CoA (R07262, EC 3.1.2.28). Catalysed by 1,4-dihydroxy-2-naphthoyl-CoA hydrolase: JHS3_18320.
* L-Lysine <=> D-Lysine (R00460, EC 5.1.1.10). Catalysed by amino-acid racemase: JHS3_19500.
* L-2-Aminoadipate 6-semialdehyde <=> L-2-Aminoadipate (R13037). Catalysed by L-aminoadipate-semialdehyde dehydrogenase: JHS3_12840.
* L-2-Aminoadipate <=> 2-Oxoadipate. L-2-Aminoadipate + 2-Oxoglutarate <=> 2-Oxoadipate + L-Glutamate (R01939, EC 2.6.1.39). Catalysed by 2-aminoadipate transaminase: JHS3_07610.
* 2-Phosphoglycolate <=> Glycolate. 2-Phosphoglycolate + H2O <=> Glycolate + Orthophosphate (R01334, EC 3.1.3.18). Catalysed by phosphoglycolate phosphatase: JHS3_03230, JHS3_10550.
* Glyoxylate + L-Glutamate <=> 2-Oxoglutarate + Glycine. Glycine + 2-Oxoglutarate <=> Glyoxylate + L-Glutamate (R00372, EC 2.6.1.44, 2.6.1.-). Catalysed by alanine-glyoxylate transaminase / serine-glyoxylate transaminase / serine-pyruvate transaminase: agxT; 2-aminoadipate transaminase: JHS3_07610.
* Glyoxylate <=> Glycine. L-Alanine + Glyoxylate <=> Pyruvate + Glycine (R00369, EC 2.6.1.44, 2.6.1.-). Catalysed by alanine-glyoxylate transaminase / serine-glyoxylate transaminase / serine-pyruvate transaminase: agxT; 2-aminoadipate transaminase: JHS3_07610.
* Glycine <=> Ammonia. Glycine + Tetrahydrofolate + NAD+ <=> 5,10-Methylenetetrahydrofolate + Ammonia + CO2 + NADH + H+ (R01221, EC 1.4.1.27). Catalysed by dihydrolipoyl dehydrogenase: JHS3_03770, lpdA1, JHS3_26910; glycine cleavage system H protein: gcvH2 (JHS3_04830).
* Uridine <=> alpha-D-Ribose 1-phosphate. Uridine + Orthophosphate <=> Uracil + alpha-D-Ribose 1-phosphate (R01876, EC 2.4.2.2, 2.4.2.3). Catalysed by uridine phosphorylase: udp (JHS3_17030); purine/pyrimidine-nucleoside phosphorylase: JHS3_14730.
* Demethylmenaquinol <=> Menaquinol. Demethylmenaquinol + S-Adenosyl-L-methionine <=> Menaquinol + S-Adenosyl-L-homocysteine (R09736, EC 2.1.1.163). Catalysed by demethylmenaquinone methyltransferase / 2-methoxy-6-polyprenyl-1,4-benzoquinol methylase: ubiE.
* D-Xylulose <=> D-Xylulose 5-phosphate. ATP + D-Xylulose <=> ADP + D-Xylulose 5-phosphate (R01639, EC 2.7.1.17). Catalysed by xylulokinase: JHS3_01390.
* 3-Oxoadipyl-CoA <=> Succinyl-CoA. Succinyl-CoA + Acetyl-CoA <=> CoA + 3-Oxoadipyl-CoA (R00829, EC 2.3.1.16). Catalysed by acetyl-CoA acyltransferase: JHS3_12350.
* Coproporphyrin III <=> Fe-coproporphyrin III. Fe-coproporphyrin III + 2 H+ <=> Coproporphyrin III + Fe2+ (R11329, EC 4.99.1.9). Catalysed by protoporphyrin/coproporphyrin ferrochelatase: hemH.
* L-Leucine <=> 4-Methyl-2-oxopentanoate. L-Leucine + 2-Oxoglutarate <=> 4-Methyl-2-oxopentanoate + L-Glutamate (R01090, EC 2.6.1.42). Catalysed by branched-chain amino acid aminotransferase: ilvE.
* 3-Methylglutaconyl-CoA <=> (S)-3-Hydroxy-3-methylglutaryl-CoA. (S)-3-Hydroxy-3-methylglutaryl-CoA <=> 3-Methylglutaconyl-CoA + H2O (R02085, EC 4.2.1.18). Catalysed by methylglutaconyl-CoA hydratase: JHS3_14460.
* Pyruvate <=> L-Alanine. L-Alanine + 2-Oxoglutarate <=> Pyruvate + L-Glutamate (R00258, EC 2.6.1.2). Catalysed by alanine-synthesizing transaminase: JHS3_18020.
* Anthraniloyl-CoA <=> 2-Methylquinolin-4-ol. Anthraniloyl-CoA + 2 Malonyl-CoA <=> 2-Methylquinolin-4-ol + 3 CO2 + 3 CoA (R12049, EC 2.3.1.-). Catalysed by acyl carrier protein: acpP_1 (JHS3_17470), acpP_2 (JHS3_31290), JHS3_31300.
* Indoleglycerol phosphate <=> Indole. Indoleglycerol phosphate <=> Indole + D-Glyceraldehyde 3-phosphate (R02340, EC 4.2.1.20). Catalysed by tryptophan synthase alpha chain: trpA; tryptophan synthase beta chain: trpB.
* Acetate <=> Acetyl-CoA. ATP + Acetate + CoA <=> AMP + Diphosphate + Acetyl-CoA (R00235, EC 6.2.1.1). Catalysed by acetyl-CoA synthetase: acsA (JHS3_01760).
* 5,10-Methylenetetrahydrofolate <=> 5-Methyltetrahydrofolate. 5-Methyltetrahydrofolate + NAD+ <=> 5,10-Methylenetetrahydrofolate + NADH + H+ (R07168, EC 1.5.1.54). Catalysed by methylenetetrahydrofolate reductase (NADH): metF (JHS3_23320).
* 2-Dehydro-3-deoxy-D-gluconate <=> 2-Dehydro-3-deoxy-6-phospho-D-gluconate. ATP + 2-Dehydro-3-deoxy-D-gluconate <=> ADP + 2-Dehydro-3-deoxy-6-phospho-D-gluconate (R01541, EC 2.7.1.45). Catalysed by 2-dehydro-3-deoxygluconokinase: JHS3_02130.
* Thiamin monophosphate <=> Thiamine. Thiamin monophosphate + H2O <=> Thiamine + Orthophosphate (R02135, EC 3.1.3.100). Catalysed by ribosome biogenesis GTPase / thiamine phosphate phosphatase: rsgA (JHS3_13310).
* L-Histidine <=> Urocanate. L-Histidine <=> Urocanate + Ammonia (R01168, EC 4.3.1.3). Catalysed by histidine ammonia-lyase: hutH-1 (JHS3_31240).
* L-Threonine <=> 2-Oxobutanoate. L-Threonine <=> 2-Oxobutanoate + Ammonia (R00996, EC 4.3.1.19). Catalysed by threonine dehydratase: ilvA (JHS3_27640).
* (Gal)1 (GlcNAc)2 (S)1 <=> (Gal)1 (GlcNAc)1 (S)1. G13074 + H2O <=> G01391 + N-Acetyl-D-glucosamine (R07809, EC 3.2.1.52). Catalysed by hexosaminidase: chb_1 (JHS3_16870), chb_2 (JHS3_17210), chb_3 (JHS3_29860).
* (Gal)1 (GlcNAc)2 (S)2 <=> (Gal)1 (GlcNAc)1 (S)1. G13073 + H2O <=> G01391 + N-Acetyl-D-glucosamine 6-sulfate (R07810, EC 3.2.1.52). Catalysed by hexosaminidase: chb_1, chb_2, chb_3.
* S-Adenosyl-L-homocysteine <=> S-Ribosyl-L-homocysteine. S-Adenosyl-L-homocysteine + H2O <=> S-Ribosyl-L-homocysteine + Adenine (R00194, EC 3.2.2.9). Catalysed by adenosylhomocysteine nucleosidase: mtnN-1.
* 7,8-Dihydroneopterin 3'-triphosphate <=> 6-Pyruvoyltetrahydropterin. 7,8-Dihydroneopterin 3'-triphosphate <=> 6-Pyruvoyltetrahydropterin + Triphosphate (R04286, EC 4.2.3.12). Catalysed by 6-pyruvoyltetrahydropterin/6-carboxytetrahydropterin synthase: JHS3_29990.
* Ammonia <=> L-Glutamine. ATP + L-Glutamate + Ammonia <=> ADP + Orthophosphate + L-Glutamine (R00253, EC 6.3.1.2). Catalysed by glutamine synthetase: JHS3_24160, glnA (JHS3_30190).
* (2R)-3-Sulfolactate <=> 3-Sulfopyruvate. (2R)-3-Sulfolactate + NAD+ <=> 3-Sulfopyruvate + NADH + H+ (R07136, EC 1.1.1.37). Catalysed by malate dehydrogenase: mdh.
* 5-Carboxymethyl-2-hydroxymuconate <=> 5-Carboxy-2-oxohept-3-enedioate (R04379, EC 5.3.3.10). Catalysed by 5-carboxymethyl-2-hydroxymuconate isomerase: JHS3_19620.
* Ascorbate <=> L-Ascorbate 6-phosphate. Protein N(pi)-phospho-L-histidine + Ascorbate <=> Protein histidine + L-Ascorbate 6-phosphate (R07671, EC 2.7.1.194). Catalysed by ascorbate PTS system EIIB component: JHS3_10430; ascorbate PTS system EIIC component: ulaA (JHS3_10440).
* Acetoacetate <=> (R)-3-Hydroxybutanoate. (R)-3-Hydroxybutanoate + NAD+ <=> Acetoacetate + NADH + H+ (R01361, EC 1.1.1.30). Catalysed by 3-hydroxybutyrate dehydrogenase: bdhA (JHS3_00730), bdhA1 (JHS3_03680).
* L-Serine <=> Pyruvate. L-Serine <=> Pyruvate + Ammonia (R00220, EC 4.3.1.17, 4.3.1.19). Catalysed by L-serine dehydratase: sdaA (JHS3_18490); threonine dehydratase: ilvA.
* 8-Amino-7-(carboxyamino)nonanoate <=> Dethiobiotin. 8-Amino-7-(carboxyamino)nonanoate + ATP <=> Dethiobiotin + ADP + Orthophosphate (R12934, EC 6.3.3.3). Catalysed by dethiobiotin synthetase: bioD.
* CDP-4-dehydro-6-deoxy-D-glucose <=> CDP-4-dehydro-3,6-dideoxy-D-glucose. CDP-4-dehydro-3,6-dideoxy-D-glucose + NAD+ + H2O <=> CDP-4-dehydro-6-deoxy-D-glucose + NADH + H+ (R03391, EC 1.17.1.1). Catalysed by CDP-4-dehydro-6-deoxyglucose reductase, E3: JHS3_15200.
* CDP-4-dehydro-6-deoxy-D-glucose <=> CDP-4-dehydro-3,6-dideoxy-D-glucose. CDP-4-dehydro-3,6-dideoxy-D-glucose + NADP+ + H2O <=> CDP-4-dehydro-6-deoxy-D-glucose + NADPH + H+ (R03392, EC 1.17.1.1). Catalysed by CDP-4-dehydro-6-deoxyglucose reductase, E3: JHS3_15200.
* L-Histidine <=> Hercynine. L-Histidine + 3 S-Adenosyl-L-methionine + H+ <=> Hercynine + 3 S-Adenosyl-L-homocysteine (R01169, EC 2.1.1.44). Catalysed by L-histidine Nalpha-methyltransferase: JHS3_12740.
* 1D-myo-Inositol 3-phosphate <=> myo-Inositol. 1D-myo-Inositol 3-phosphate + H2O <=> myo-Inositol + Orthophosphate (R01187, EC 3.1.3.25). Catalysed by myo-inositol-1(or 4)-monophosphatase: suhB (JHS3_11160), JHS3_24710.
* (S)-Malate <=> Pyruvate + CO2. (S)-Malate + NADP+ <=> Pyruvate + CO2 + NADPH + H+ (R00216, EC 1.1.1.40). Catalysed by malate dehydrogenase (oxaloacetate-decarboxylating)(NADP+): maeB (JHS3_12030).
* Sulfate <=> Adenylyl sulfate. ATP + Sulfate <=> Diphosphate + Adenylyl sulfate (R00529, EC 2.7.7.4). Catalysed by sulfate adenylyltransferase subunit 1: cysNC (JHS3_24520); sulfate adenylyltransferase subunit 2: cysD (JHS3_24510).
* 3'-Phosphoadenylyl sulfate <=> Sulfite. Thioredoxin + 3'-Phosphoadenylyl sulfate <=> Thioredoxin disulfide + Sulfite + Adenosine 3',5'-bisphosphate (R02021, EC 1.8.4.8). Catalysed by phosphoadenosine phosphosulfate reductase: cysH-2 (JHS3_18140).
* Sulfite <=> Hydrogen sulfide. Hydrogen sulfide + 3 NADP+ + 3 H2O <=> Sulfite + 3 NADPH + 3 H+ (R00858, EC 1.8.1.2). Catalysed by sulfite reductase (NADPH) hemoprotein beta-component: cysI (JHS3_06080), JHS3_17330.
* Dihydrolipoylprotein <=> Lipoylprotein. Dihydrolipoylprotein + NAD+ <=> Lipoylprotein + NADH + H+ (R03815, EC 1.8.1.4). Catalysed by dihydrolipoyl dehydrogenase: JHS3_03770, lpdA1, JHS3_26910.
* UDP-alpha-D-galactose <=> UDP-glucose. UDP-glucose <=> UDP-alpha-D-galactose (R00291, EC 5.1.3.2). Catalysed by UDP-glucose 4-epimerase: JHS3_21150.
* 1-Acyl-sn-glycerol 3-phosphate <=> Phosphatidate. Phosphatidate + CoA <=> 1-Acyl-sn-glycerol 3-phosphate + Acyl-CoA (R02241, EC 2.3.1.51). Catalysed by 1-acyl-sn-glycerol-3-phosphate acyltransferase: JHS3_00300, JHS3_29840.
* (S)-1-Pyrroline-5-carboxylate <=> L-Proline. L-Proline + NAD+ <=> (S)-1-Pyrroline-5-carboxylate + NADH + H+ (R01248, EC 1.5.1.2). Catalysed by pyrroline-5-carboxylate reductase: proC.
* Prephenate <=> Phenylpyruvate. Prephenate <=> Phenylpyruvate + H2O + CO2 (R01373, EC 4.2.1.51). Catalysed by chorismate mutase / prephenate dehydratase: pheA.
* Phenylpyruvate <=> L-Phenylalanine. L-Phenylalanine + 2-Oxoglutarate <=> Phenylpyruvate + L-Glutamate (R00694, EC 2.6.1.9). Catalysed by histidinol-phosphate aminotransferase: hisC2, hisC1.
* L-Ornithine <=> D-Ornithine (R00672, EC 5.1.1.10). Catalysed by amino-acid racemase: JHS3_19500.
* L-Arogenate <=> L-Phenylalanine. L-Arogenate <=> L-Phenylalanine + H2O + CO2 (R00691, EC 4.2.1.51). Catalysed by chorismate mutase / prephenate dehydratase: pheA.
* Nitrate <=> Nitrite. Nitrate + Hydroquinone <=> Nitrite + Quinone + H2O (R09497, EC 1.7.5.1). Catalysed by nitrate reductase / nitrite oxidoreductase, alpha subunit: narG_1, narG_2; nitrate reductase / nitrite oxidoreductase, beta subunit: narH_1, narH_2; nitrate reductase gamma subunit: narI_1, narI_2.
* D-Glucose 1-phosphate <=> D-Glucose 6-phosphate (R08639, EC 5.4.2.2). Catalysed by phosphoglucomutase: pgm, JHS3_04210.
* UDP-N-acetyl-alpha-D-glucosamine <=> UDP-N-acetyl-D-mannosamine (R00420, EC 5.1.3.14). Catalysed by UDP-N-acetylglucosamine 2-epimerase (non-hydrolysing): wecB (JHS3_12990).
* Hexadecanoic acid <=> Palmitoyl-CoA. ATP + Hexadecanoic acid + CoA <=> AMP + Palmitoyl-CoA + Diphosphate (R01280, EC 6.2.1.3). Catalysed by long-chain-fatty-acid---CoA ligase: fadD-2 (JHS3_08590).
* Ubiquinone + NADH + H+ => Ubiquinol + NAD+. Ubiquinone + NADH + H+ + 4 H+ <=> Ubiquinol + NAD+ + 4 H+ (R11945, EC 7.1.1.2). Catalysed by NADH-quinone oxidoreductase subunit A: nuoA (JHS3_02750); NADH-quinone oxidoreductase subunit B: nuoB1 (JHS3_02760); NADH-quinone oxidoreductase subunit C: nuoC (JHS3_02770); NADH-quinone oxidoreductase subunit D: nuoD (JHS3_02780); NADH-quinone oxidoreductase subunit E: nuoE (JHS3_02790); NADH-quinone oxidoreductase subunit F: nuoF (JHS3_02800); NADH-quinone oxidoreductase subunit G: nuoG (JHS3_02810); NADH-quinone oxidoreductase subunit H: nuoH (JHS3_02820); NADH-quinone oxidoreductase subunit I: nuoI (JHS3_02830); NADH-quinone oxidoreductase subunit J: nuoJ (JHS3_02840); NADH-quinone oxidoreductase subunit K: nuoK (JHS3_02850); NADH-quinone oxidoreductase subunit L: JHS3_02860; NADH-quinone oxidoreductase subunit M: nuoM (JHS3_02870); NADH-quinone oxidoreductase subunit N: nuoN (JHS3_02880).
* D-Ribose 5-phosphate <=> 5-Phospho-alpha-D-ribose 1-diphosphate. ATP + D-Ribose 5-phosphate <=> AMP + 5-Phospho-alpha-D-ribose 1-diphosphate (R01049, EC 2.7.6.1). Catalysed by ribose-phosphate pyrophosphokinase: prs (JHS3_28580).
* 2-Oxoadipate <=> Glutaryl-CoA. 2-Oxoadipate + CoA + NAD+ <=> Glutaryl-CoA + CO2 + NADH + H+ (R01933, EC 1.2.1.-). Catalysed by dihydrolipoyl dehydrogenase: JHS3_03770, lpdA1, JHS3_26910; 2-oxoglutarate dehydrogenase E2 component (dihydrolipoamide succinyltransferase): sucB.
* Malonyl-[acyl-carrier protein] + Hexadecanoyl-[acp] <=> 3-Oxostearoyl-[acp]. Hexadecanoyl-[acp] + Malonyl-[acyl-carrier protein] <=> 3-Oxostearoyl-[acp] + Acyl-carrier protein + CO2 (R07762, EC 2.3.1.179, 2.3.1.41). Catalysed by 3-oxoacyl-[acyl-carrier-protein] synthase I: JHS3_31180; 3-oxoacyl-[acyl-carrier-protein] synthase II: fabF-1, fabF.
* 3-Oxostearoyl-[acp] <=> (3R)-3-Hydroxyoctadecanoyl-[acyl-carrier protein]. 3-Oxostearoyl-[acp] + NADPH + H+ <=> (3R)-3-Hydroxyoctadecanoyl-[acyl-carrier protein] + NADP+ (R07763, EC 1.1.1.100). Catalysed by 3-oxoacyl-[acyl-carrier protein] reductase: JHS3_14670, fabG_2, fabG_3.
* (3R)-3-Hydroxyoctadecanoyl-[acyl-carrier protein] <=> (2E)-Octadecenoyl-[acp]. (3R)-3-Hydroxyoctadecanoyl-[acyl-carrier protein] <=> (2E)-Octadecenoyl-[acp] + H2O (R07764, EC 2.3.1.-, 4.2.1.-). Catalysed by 3-hydroxyacyl-[acyl-carrier-protein] dehydratase: fabZ.
* (2E)-Octadecenoyl-[acp] <=> Octadecanoyl-[acyl-carrier protein]. (2E)-Octadecenoyl-[acp] + NADH + H+ <=> Octadecanoyl-[acyl-carrier protein] + NAD+ (R07765, EC 1.3.1.9). Catalysed by enoyl-[acyl-carrier protein] reductase I: fabI, fabI1.
* Retinol <=> Retinal. Retinol + NAD+ <=> Retinal + NADH + H+ (R02124, EC 1.1.1.1). Catalysed by S-(hydroxymethyl)glutathione dehydrogenase / alcohol dehydrogenase: JHS3_08260.
* CoA <=> Acyl-carrier protein. CoA + Apo-[acyl-carrier protein] <=> Adenosine 3',5'-bisphosphate + Acyl-carrier protein (R01625, EC 2.7.8.7). Catalysed by enterobactin synthetase component D / holo-[acyl-carrier protein] synthase: JHS3_14280.
* Acyl-carrier protein <=> Pantetheine 4'-phosphate. Acyl-carrier protein + H2O <=> Pantetheine 4'-phosphate + Apo-[acyl-carrier protein] (R01623, EC 3.1.4.14). Catalysed by acyl carrier protein phosphodiesterase: acpH (JHS3_04980).
* Acetoacetyl-CoA <=> Acetoacetate. Succinyl-CoA + Acetoacetate <=> Succinate + Acetoacetyl-CoA (R00410, EC 2.8.3.5). Catalysed by 3-oxoacid CoA-transferase subunit A: JHS3_00720; 3-oxoacid CoA-transferase subunit B: JHS3_00710.
* (R)-3-Hydroxybutanoyl-CoA <=> Poly-beta-hydroxybutyrate. n (R)-3-Hydroxybutanoyl-CoA <=> Poly-beta-hydroxybutyrate + n CoA (R04254, EC 2.3.1.304). Catalysed by poly[(R)-3-hydroxyalkanoate] polymerase subunit PhaC: phbC (JHS3_12210), JHS3_21280.
* 3-Oxopropanoate <=> beta-Alanine. beta-Alanine + 2-Oxoglutarate <=> 3-Oxopropanoate + L-Glutamate (R00908, EC 2.6.1.19). Catalysed by 4-aminobutyrate aminotransferase: gabT.
* Propanoyl-CoA <=> Propanoyl phosphate. Propanoyl-CoA + Orthophosphate <=> Propanoyl phosphate + CoA (R00921, EC 2.3.1.8). Catalysed by phosphate acetyltransferase: JHS3_26770; phosphate acetyltransferase: JHS3_06300.
* Propanoyl-CoA <=> 2-Methylacetoacetyl-CoA. Propanoyl-CoA + Acetyl-CoA <=> CoA + 2-Methylacetoacetyl-CoA (R00927, EC 2.3.1.16). Catalysed by acetyl-CoA acyltransferase: JHS3_12350.
* 2,5-Dichloro-4-oxohex-2-enedioate <=> 2,5-Dichloro-carboxymethylenebut-2-en-4-olide. 2,5-Dichloro-carboxymethylenebut-2-en-4-olide + H2O <=> 2,5-Dichloro-4-oxohex-2-enedioate (R06835, EC 3.1.1.45). Catalysed by carboxymethylenebutenolidase: JHS3_12800, JHS3_25730.
* L-Glutamate <=> L-Glutamine. L-Glutamine + H2O <=> L-Glutamate + Ammonia (R00256, EC 6.3.5.5). Catalysed by carbamoyl-phosphate synthase large subunit: carB; carbamoyl-phosphate synthase small subunit: carA.
* L-Glutamate <=> D-Glutamate (R00260, EC 5.1.1.3). Catalysed by glutamate racemase: murI (JHS3_18710).
* 2-Oxoglutarate <=> L-Glutamate. 2 L-Glutamate + NADP+ <=> L-Glutamine + 2-Oxoglutarate + NADPH + H+ (R00114, EC 1.4.1.13). Catalysed by glutamate synthase (NADPH) large chain: gltB_1, gltB_2; glutamate synthase (NADPH) small chain: gltD_1, gltD_2.
* L-Glutamate <=> (S)-1-Pyrroline-5-carboxylate. (S)-1-Pyrroline-5-carboxylate + NAD+ + 2 H2O <=> L-Glutamate + NADH + H+ (R00707, EC 1.2.1.88). Catalysed by RHH-type transcriptional regulator, proline utilization regulon repressor / proline dehydrogenase / delta 1-pyrroline-5-carboxylate dehydrogenase: putA_1, putA_2.
* 2-Oxoglutarate <=> L-Glutamate. L-Glutamate + NAD+ + H2O <=> 2-Oxoglutarate + Ammonia + NADH + H+ (R00243, EC 1.4.1.2). Catalysed by glutamate dehydrogenase: JHS3_10470.
* L-erythro-4-Hydroxyglutamate <=> L-1-Pyrroline-3-hydroxy-5-carboxylate. L-1-Pyrroline-3-hydroxy-5-carboxylate + NAD+ + 2 H2O <=> L-erythro-4-Hydroxyglutamate + NADH + H+ (R04444, EC 1.2.1.88). Catalysed by RHH-type transcriptional regulator, proline utilization regulon repressor / proline dehydrogenase / delta 1-pyrroline-5-carboxylate dehydrogenase: putA_1, putA_2.
* L-erythro-4-Hydroxyglutamate <=> L-1-Pyrroline-3-hydroxy-5-carboxylate. L-1-Pyrroline-3-hydroxy-5-carboxylate + NADP+ + 2 H2O <=> L-erythro-4-Hydroxyglutamate + NADPH + H+ (R04445, EC 1.2.1.88). Catalysed by RHH-type transcriptional regulator, proline utilization regulon repressor / proline dehydrogenase / delta 1-pyrroline-5-carboxylate dehydrogenase: putA_1, putA_2.
* L-erythro-4-Hydroxyglutamate <=> L-4-Hydroxyglutamate semialdehyde. L-erythro-4-Hydroxyglutamate + NADH + H+ <=> L-4-Hydroxyglutamate semialdehyde + NAD+ + H2O (R05051, EC 1.2.1.88). Catalysed by RHH-type transcriptional regulator, proline utilization regulon repressor / proline dehydrogenase / delta 1-pyrroline-5-carboxylate dehydrogenase: putA_1, putA_2.
* (4R)-4-Hydroxy-2-oxoglutarate <=> L-erythro-4-Hydroxyglutamate. D-Aspartate + (4R)-4-Hydroxy-2-oxoglutarate <=> Oxaloacetate + L-erythro-4-Hydroxyglutamate (R05053, EC 2.6.1.21). Catalysed by D-alanine transaminase: JHS3_20870.
* L-Serine + Glyoxylate <=> Glycine + Hydroxypyruvate. L-Serine + Pyruvate <=> Hydroxypyruvate + L-Alanine (R00585, EC 2.6.1.51). Catalysed by alanine-glyoxylate transaminase / serine-glyoxylate transaminase / serine-pyruvate transaminase: agxT.
* Pyridoxine <=> Pyridoxine phosphate. ATP + Pyridoxine <=> ADP + Pyridoxine phosphate (R01909, EC 2.7.1.35). Catalysed by pyridoxine kinase: pdxY (JHS3_28760).
* Glycine <=> L-Threonine. L-Threonine <=> Glycine + Acetaldehyde (R00751, EC 4.1.2.48). Catalysed by threonine aldolase: ltaE (JHS3_03700).
* Acetate <=> Acetyl adenylate. ATP + Acetate <=> Diphosphate + Acetyl adenylate (R00316, EC 6.2.1.1). Catalysed by acetyl-CoA synthetase: acsA.
* Acetyl adenylate <=> Acetyl-CoA. Acetyl adenylate + CoA <=> AMP + Acetyl-CoA (R00236, EC 6.2.1.1). Catalysed by acetyl-CoA synthetase: acsA.
* Acetaldehyde <=> Phosphonoacetaldehyde. Phosphonoacetaldehyde + H2O <=> Acetaldehyde + Orthophosphate (R00747, EC 3.11.1.1). Catalysed by phosphonoacetaldehyde hydrolase: phnX (JHS3_06440).
* alpha-D-Ribose 1,2-cyclic phosphate 5-phosphate <=> D-Ribose 1,5-bisphosphate. alpha-D-Ribose 1,2-cyclic phosphate 5-phosphate + H2O <=> D-Ribose 1,5-bisphosphate (R10205, EC 3.1.4.55). Catalysed by phosphoribosyl 1,2-cyclic phosphate phosphodiesterase: JHS3_16130.
* Acetyl phosphate <=> Acetate. Acetyl phosphate + H2O <=> Acetate + Orthophosphate (R00317, EC 3.6.1.7). Catalysed by acylphosphatase: JHS3_06900.
* Pyruvate <=> Acetyl-CoA. Pyruvate + CoA + NAD+ <=> Acetyl-CoA + CO2 + NADH + H+ (R00209, EC 1.2.1.104). Catalysed by pyruvate dehydrogenase E1 component: pdhA (JHS3_03790); dihydrolipoyl dehydrogenase: JHS3_03770, lpdA1, JHS3_26910; pyruvate dehydrogenase E2 component (dihydrolipoyllysine-residue acetyltransferase): aceF (JHS3_03780).
* Pyruvate <=> Acetyl-CoA. Acetyl-CoA + Formate <=> CoA + Pyruvate (R00212, EC 2.3.1.54). Catalysed by formate C-acetyltransferase: JHS3_11470.
* Pyruvate <=> (R)-Lactate. (R)-Lactate + NAD+ <=> Pyruvate + NADH + H+ (R00704, EC 1.1.1.28). Catalysed by D-lactate dehydrogenase: ldhA (JHS3_29740).
* Pyruvate <=> L-Cysteine. L-Cysteine + H2O <=> Hydrogen sulfide + Pyruvate + Ammonia (R00782, EC 4.4.1.13). Catalysed by cysteine-S-conjugate beta-lyase: JHS3_27110.
* L-Cystine <=> Thiocysteine. L-Cystine + H2O <=> Pyruvate + Ammonia + Thiocysteine (R02408, EC 4.4.1.13). Catalysed by cysteine-S-conjugate beta-lyase: JHS3_27110.
* Pyruvate <=> D-Alanine. D-Alanine + 2-Oxoglutarate <=> Pyruvate + D-Glutamate (R01148, EC 2.6.1.21). Catalysed by D-alanine transaminase: JHS3_20870.
* D-Alanine <=> D-Alanyl-D-alanine. ATP + 2 D-Alanine <=> ADP + Orthophosphate + D-Alanyl-D-alanine (R01150, EC 6.3.2.4). Catalysed by D-alanine-D-alanine ligase: ddl (JHS3_26220).
* Pyruvate <=> D-Alanine. D-Amino acid + Pyruvate <=> 2-Oxo acid + D-Alanine (R01344, EC 2.6.1.21). Catalysed by D-alanine transaminase: JHS3_20870.
* Pyruvate <=> Mercaptopyruvate. Mercaptopyruvate + Thioredoxin <=> Hydrogen sulfide + Pyruvate + Thioredoxin disulfide (R03105, EC 2.8.1.2). Catalysed by thiosulfate/3-mercaptopyruvate sulfurtransferase: JHS3_12180.
* L-Cysteine <=> D-Cysteine (R00903, EC 5.1.1.10). Catalysed by amino-acid racemase: JHS3_19500.
* L-Cysteine + [Enzyme]-cysteine <=> [Enzyme]-S-sulfanylcysteine. [Enzyme]-cysteine + L-Cysteine <=> [Enzyme]-S-sulfanylcysteine + L-Alanine (R07460, EC 2.8.1.7). Catalysed by cysteine desulfurase: iscS (JHS3_01260).
* Methylglyoxal <=> Hydroxyacetone. Methylglyoxal + NADPH + H+ <=> Hydroxyacetone + NADP+ (R02528, EC 1.1.1.-). Catalysed by NADP-dependent alcohol dehydrogenase: JHS3_05980, JHS3_18510.
* Phosphoenolpyruvate <=> Pyruvate. Nucleoside triphosphate + Pyruvate <=> NDP + Phosphoenolpyruvate (R02320, EC 2.7.1.40). Catalysed by pyruvate kinase: pyk_1, pykA, pyk_2.
* Oxaloacetate <=> L-Aspartate. L-Aspartate + H2O + Oxygen <=> Oxaloacetate + Ammonia + Hydrogen peroxide (R00357, EC 1.4.3.16). Catalysed by L-aspartate oxidase: nadB.
* Glyoxylate <=> Glycolate. Glycolate + NAD+ <=> Glyoxylate + NADH + H+ (R00717, EC 1.1.1.29). Catalysed by glycerate dehydrogenase: JHS3_14330.
* 2-Oxoglutarate <=> Succinyl-CoA. 2-Oxoglutarate + CoA + NAD+ <=> Succinyl-CoA + CO2 + NADH + H+ (R08549, EC 1.2.1.105). Catalysed by 2-oxoglutarate dehydrogenase E1 component: sucA; dihydrolipoyl dehydrogenase: JHS3_03770, lpdA1, JHS3_26910; 2-oxoglutarate dehydrogenase E2 component (dihydrolipoamide succinyltransferase): sucB.
* L-Glutamine <=> D-Glutamine (R00579, EC 5.1.1.10). Catalysed by amino-acid racemase: JHS3_19500.
